Propanoate metabolism in an organism or community that the file does not name
Subsystem of 352 (emmaatlls/git_repository_emma), a genome-scale metabolic model of an organism or community that the file does not name. It holds 6 reactions and 5 genes.
The model file names no subsystems; reactions are grouped by the subsystem or pathway that their identifiers have in BiGG, VMH, KEGG or MetaCyc, so a group may be only a fragment of its pathway.

1. Acetoacetyl-CoA:acetate CoA-transferase (AACOAT), EC 6.2.1.16
   Acetoacetate + ATP + CoA → Acetoacetyl-CoA + AMP + Diphosphate  (cytosol)
   Genes: HDIOOA_02978

2. APAT_1
   ATP + Propionate (n-C3:0) ⇌ Propionyladenylate + Diphosphate  (cytosol)
   Genes: HDIOOA_04386 or HDIOOA_04837

3. PACPT_1
   CoA + Propionyladenylate ⇌ AMP + Propanoyl-CoA  (cytosol)
   Genes: HDIOOA_04386 or HDIOOA_04837

4. Propionyl-CoA carboxylase (PPCOAC), EC 6.4.1.3
   ATP + Bicarbonate + Propanoyl-CoA → ADP + H+ + (S)-Methylmalonyl-CoA + Phosphate  (cytosol)
   Genes: HDIOOA_03852

5. PPNDH2
   FAD + Propanoyl-CoA ⇌ FADH2 + Propenoyl-CoA  (cytosol)
   Genes: HDIOOA_03427

6. (S)-Methylmalonate semialdehyde:NAD+ oxidoreductase (CoA-propanoylating) (MMTSAO), EC 1.2.1.27
   CoA + (S)-Methylmalonate semialdehyde + NAD+ → CO2 + NADH + Propanoyl-CoA  (cytosol)
   Genes: HDIOOA_03427

Genes: HDIOOA_02978, HDIOOA_04386, HDIOOA_04837, HDIOOA_03427, HDIOOA_03852